# Phosphonate and phosphinate metabolism - Cobetia sp. 4B
KEGG pathway cobb00440
Organism: Cobetia sp. 4B (Prokaryotes > Bacteria > other Gammaproteobacteria > Cobetia)
Genes are placed on KEGG's reference pathway by orthology. The organism may not use every step.
Class: Metabolism > Metabolism of other amino acids

Natural products containing carbon-phosphorous bonds, so-called C-P compounds, are derivatives of phosphonate and phosphinate with substitution of alkyl group for hydrogen of phosphorus-hydrogen bonds. C-P compounds have been found in many organisms, but only protists and bacteria, mostly Actinobacteria, have biosynthetic capacity. A common reaction in the biosynthetic pathway is C-P bond forming reaction from phosphoenolpyruvate (PEP) to phosphonopyruvate (PnPy) catalyzed by PEP phosphomutase. 2-Aminoethylphosphonate (AEP) is the most abundant C-P compound in the natural world. AEP derivatives include phosphonoprotein, phosphonoglycan, and phosphonolipid. Other known C-P compounds are bioactive substances used in medicine (antibiotics) and agriculture (herbicide) such as fosfomycin, FR-33289, rhizocticin, and bialaphos.

## Reactions
Phosphonoacetaldehyde => Acetaldehyde. Phosphonoacetaldehyde + H2O <=> Acetaldehyde + Orthophosphate (R00747, EC 3.11.1.1). Catalysed by phosphonoacetaldehyde hydrolase: H2O77_07125.
2-Aminoethylphosphonate => Phosphonoacetaldehyde. 2-Aminoethylphosphonate + Pyruvate <=> Phosphonoacetaldehyde + L-Alanine (R04152, EC 2.6.1.37). Catalysed by 2-aminoethylphosphonate-pyruvate transaminase: H2O77_07120.
